Pyruvate metabolism - Flagellimonas sp. HMM57
KEGG pathway flg00620
Organism: Flagellimonas sp. HMM57 (Prokaryotes > Bacteria > Bacteroidota > Flagellimonas)
Genes are placed on KEGG's reference pathway by orthology. The organism may not use every step.
Class: Metabolism > Carbohydrate metabolism

## Pyruvate oxidation, pyruvate => acetyl-CoA (module M00307, complete in this genome)
1. Pyruvate + Thiamin diphosphate => 2-(alpha-Hydroxyethyl)thiamine diphosphate. Pyruvate + Thiamin diphosphate <=> 2-(alpha-Hydroxyethyl)thiamine diphosphate + CO2 (R00014, EC 1.2.4.1). Catalysed by pyruvate dehydrogenase E1 component subunit alpha: pdhA (LV716_11495); pyruvate dehydrogenase E1 component subunit beta: LV716_03580.
2. 2-(alpha-Hydroxyethyl)thiamine diphosphate + Enzyme N6-(lipoyl)lysine <=> [Dihydrolipoyllysine-residue acetyltransferase] S-acetyldihydrolipoyllysine + Thiamin diphosphate (R03270, EC 1.2.4.1). Catalysed by pyruvate dehydrogenase E1 component subunit alpha: pdhA; pyruvate dehydrogenase E1 component subunit beta: LV716_03580.
3. [Dihydrolipoyllysine-residue acetyltransferase] S-acetyldihydrolipoyllysine <=> Acetyl-CoA + Enzyme N6-(dihydrolipoyl)lysine. Acetyl-CoA + Enzyme N6-(dihydrolipoyl)lysine <=> CoA + [Dihydrolipoyllysine-residue acetyltransferase] S-acetyldihydrolipoyllysine (R02569, EC 2.3.1.12). Catalysed by pyruvate dehydrogenase E2 component (dihydrolipoyllysine-residue acetyltransferase): LV716_11500.
Alternative to steps 1-3: Pyruvate => Acetyl-CoA. Pyruvate + CoA + NAD+ <=> Acetyl-CoA + CO2 + NADH + H+ (R00209, EC 1.2.1.104). Catalysed by pyruvate dehydrogenase E1 component subunit alpha: pdhA; pyruvate dehydrogenase E1 component subunit beta: LV716_03580; dihydrolipoyl dehydrogenase: lpdA (LV716_00695), lpdA (LV716_15630); pyruvate dehydrogenase E2 component (dihydrolipoyllysine-residue acetyltransferase): LV716_11500.
4. Enzyme N6-(dihydrolipoyl)lysine <=> Enzyme N6-(lipoyl)lysine. Enzyme N6-(dihydrolipoyl)lysine + NAD+ <=> Enzyme N6-(lipoyl)lysine + NADH + H+ (R07618, EC 1.8.1.4). Catalysed by dihydrolipoyl dehydrogenase: lpdA.

## CAM (Crassulacean acid metabolism), dark (module M00168, complete in this genome)
1. Phosphoenolpyruvate + CO2 => Oxaloacetate. Orthophosphate + Oxaloacetate <=> H2O + Phosphoenolpyruvate + CO2 (R00345, EC 4.1.1.31). Catalysed by phosphoenolpyruvate carboxylase: LV716_02275, LV716_09440.
2. Oxaloacetate <=> (S)-Malate. (S)-Malate + NAD+ <=> Oxaloacetate + NADH + H+ (R00342, EC 1.1.1.37). Catalysed by malate dehydrogenase: mdh (LV716_12300).

## CAM (Crassulacean acid metabolism), light (module M00169, complete in this genome)
1. (S)-Malate <=> Pyruvate + CO2. (S)-Malate + NADP+ <=> Pyruvate + CO2 + NADPH + H+ (R00216, EC 1.1.1.40). Catalysed by malate dehydrogenase (oxaloacetate-decarboxylating)(NADP+): LV716_04055.
2. Pyruvate <=> Phosphoenolpyruvate. ATP + Pyruvate + Orthophosphate <=> AMP + Phosphoenolpyruvate + Diphosphate (R00206, EC 2.7.9.1). Catalysed by pyruvate, orthophosphate dikinase: ppdK (LV716_16305).

## Further reactions
Phosphoenolpyruvate => Pyruvate. ATP + Pyruvate <=> ADP + Phosphoenolpyruvate (R00200, EC 2.7.1.40). Catalysed by pyruvate kinase: pyk (LV716_08605), LV716_10430, LV716_10950.
Acetyl-CoA + Formate <=> Pyruvate. Acetyl-CoA + Formate <=> CoA + Pyruvate (R00212, EC 2.3.1.54). Catalysed by formate C-acetyltransferase: pflB (LV716_14650).
Acetate <=> Acetyl adenylate. ATP + Acetate <=> Diphosphate + Acetyl adenylate (R00316, EC 6.2.1.1). Catalysed by acetyl-CoA synthetase: acs (LV716_17760).
Acetyl adenylate <=> Acetyl-CoA. Acetyl adenylate + CoA <=> AMP + Acetyl-CoA (R00236, EC 6.2.1.1). Catalysed by acetyl-CoA synthetase: acs.
Acetyl-CoA => Acetoacetyl-CoA. 2 Acetyl-CoA <=> CoA + Acetoacetyl-CoA (R00238, EC 2.3.1.9). Catalysed by acetyl-CoA C-acetyltransferase: LV716_00305.
Acetyl-CoA => (S)-Malate. (S)-Malate + CoA <=> Acetyl-CoA + H2O + Glyoxylate (R00472, EC 2.3.3.9). Catalysed by malate synthase: aceB (LV716_12155).
Pyruvate => Oxaloacetate. ATP + Pyruvate + HCO3- <=> ADP + Orthophosphate + Oxaloacetate (R00344, EC 6.4.1.1). Catalysed by pyruvate carboxylase subunit A: accC (LV716_13655).
Acetyl-CoA => Malonyl-CoA. ATP + Acetyl-CoA + HCO3- <=> ADP + Orthophosphate + Malonyl-CoA (R00742, EC 6.4.1.2). Catalysed by acetyl-CoA carboxylase, biotin carboxylase subunit: accC (LV716_08010); acetyl-CoA carboxylase carboxyl transferase subunit alpha: LV716_01095; acetyl-CoA carboxylase carboxyl transferase subunit beta: accD (LV716_02910); acetyl-CoA carboxylase biotin carboxyl carrier protein: accB (LV716_08005).
Acetyl-CoA => alpha-Isopropylmalate. alpha-Isopropylmalate + CoA <=> Acetyl-CoA + 3-Methyl-2-oxobutanoic acid + H2O (R01213, EC 2.3.3.13). Catalysed by 2-isopropylmalate synthase: LV716_15445.
Oxaloacetate <=> Phosphoenolpyruvate. ATP + Oxaloacetate <=> ADP + Phosphoenolpyruvate + CO2 (R00341, EC 4.1.1.49). Catalysed by phosphoenolpyruvate carboxykinase (ATP): pckA (LV716_04445), pckA (LV716_09865).
Phosphoenolpyruvate => Pyruvate. Nucleoside triphosphate + Pyruvate <=> NDP + Phosphoenolpyruvate (R02320, EC 2.7.1.40). Catalysed by pyruvate kinase: pyk, LV716_10430, LV716_10950.
(S)-Malate <=> Fumarate. (S)-Malate <=> Fumarate + H2O (R01082, EC 4.2.1.2). Catalysed by fumarate hydratase, class II: fumC (LV716_17410).
Acetaldehyde <=> Acetate. Acetaldehyde + NAD+ + H2O <=> Acetate + NADH + H+ (R00710, EC 1.2.1.3). Catalysed by aldehyde dehydrogenase (NAD+): LV716_16530.
(R)-S-Lactoylglutathione => (R)-Lactate. (R)-S-Lactoylglutathione + H2O <=> Glutathione + (R)-Lactate (R01736, EC 3.1.2.6). Catalysed by hydroxyacylglutathione hydrolase: LV716_01480, LV716_01485, LV716_06245.
Methylglyoxal <=> (S)-Lactaldehyde. (S)-Lactaldehyde + NADP+ <=> Methylglyoxal + NADPH + H+ (R02260, EC 1.1.1.283). Catalysed by methylglyoxal/glyoxal reductase: LV716_02620, LV716_07185.
(R)-S-Lactoylglutathione <=> Methylglyoxal. (R)-S-Lactoylglutathione <=> Glutathione + Methylglyoxal (R02530, EC 4.4.1.5). Catalysed by lactoylglutathione lyase: LV716_08230.

## Modules complete in this genome
CAM (Crassulacean acid metabolism), dark (M00168)
Pyruvate oxidation, pyruvate => acetyl-CoA (M00307)
CAM (Crassulacean acid metabolism), light (M00169)
